Lysine degradation in Legionella pneumophila 2300/99 Alcoy
Subsystem of 423212.4 (emmamglass/PATHGENN), a genome-scale metabolic model of Legionella pneumophila 2300/99 Alcoy. It holds 4 reactions and 5 genes.
The model file names no subsystems; reactions are grouped by the subsystem or pathway that their identifiers have in BiGG, VMH, KEGG or MetaCyc, so a group may be only a fragment of its pathway.
Identifiers like lpa:lpa_02300 are KEGG genes, often of other species, which seem to stand in for this genome's matching genes.

1. glutarate-semialdehyde:NAD+ oxidoreductase, EC 1.2.1.20
   5-Oxopentanoate + H2O + NAD <=> Glutarate + NADH + 2 H+  (cytosol)
   Genes: lpa:lpa_02300 or mev:Metev_2231

2. L-Lysine 2,3-aminomutase, EC 5.4.3.2
   L-Lysine <=> L-beta-Lysine  (cytosol)
   Genes: tgr:Tgr7_1231

3. Acetyl-CoA:N6-hydroxy-L-lysine 6-acetyltransferase, EC 2.3.1.102
   N6-Hydroxy-L-lysine + Acetyl-CoA => N6-Acetyl-N6-hydroxylysine + CoA  (cytosol)
   Genes: hrr:HZS55_05375

4. D-Lysine:2-oxocarboxylate aminotransferase, EC 2.6.1.21
   D-Lysine + 2-Oxo acid <=> 2-Oxo-6-aminocaproate + D-Amino acid  (cytosol)
   Genes: lpc:LPC_0929

Genes: lpa:lpa_02300, mev:Metev_2231, tgr:Tgr7_1231, hrr:HZS55_05375, lpc:LPC_0929